One subsystem of 34105.52 (emmamglass/Bacterial_Pathogens_GENRE_Database), a genome-scale metabolic model of Streptobacillus moniliformis: 3 reactions and 3 genes.
The model file names no subsystems; reactions are grouped by the subsystem or pathway that their identifiers have in BiGG, VMH, KEGG or MetaCyc, so a group may be only a fragment of its pathway.
Identifiers like smf:Smon_0960 are KEGG genes, often of other species, which seem to stand in for this genome's matching genes.

reaction | equation | compartment | EC | gene rule | PMID
R07456 | Pyridoxal phosphate + L-Glutamate => D-Ribulose5-phosphate + L-Glutamine + Glyceraldehyde3-phosphate | cytosol | - | smf:Smon_0960 or smf:Smon_0959 | -
O-Phospho-4-hydroxy-L-threonine phospho-lyase (adding water) | 4-(Phosphonooxy)-threonine + H2O => 4-Hydroxy-L-threonine + Phosphate | cytosol | 4.2.3.1 | amt:Amet_3702 | -
Atp:Pyridoxine 5'-Phosphotransferase | Pyridoxol + ATP <=> Pyridoxine phosphate + ADP + H+ | cytosol | 2.7.1.-, 2.7.1.35 | - | -

Subsystem: Vitamin B6 metabolism